Xenobiotics metabolism in Stenotrophomonas maltophilia AU12 09
Subsystem of AGORA2 Stenotrophomonas maltophilia AU12 09, a genome-scale metabolic model of Stenotrophomonas maltophilia AU12 09, version 2.01. It holds 40 reactions and 50 genes.

- Acetylbenzene + CO2 ⇌ Benzoyl acetate + H+ in the cytosol. Acetophenone: carbon-dioxide ligase, encoded by WP_005420719.1.
- Aldophosphamide + H+ + NADH ⇌ Alcophosphamide + NAD+ in the cytosol. alcophosphamide:NAD+ oxidoreductase, encoded by WP_032954110.1 or C405_RS05275 or WP_005419275.1 or WP_005417278.1 or C405_RS00690.
- N(alpha)-Benzyloxycarbonyl-L-leucine + H2O + H+ ⇌ Hydroxymethylbenzene|Phenylcarbinol|Phenylmethanol|Benzenemethanol|alpha-Hydroxytoluene|Benzyl alcohol + CO2 + L-leucine in the cytosol. N(alpha)-Benzyloxycarbonyl-L-leucine urethanehydrolase, encoded by WP_005417319.1 or C405_RS09730.
- 7-Glutarylaminocephalosporanate + H2O ⇌ 7-Aminocephalosporanic acid + Glutarate + H+ in the cytosol. (7R)-7-(4-carboxybutanamido)cephalosporanate amidohydrolase, encoded by WP_005415871.1.
- H2O + NAD+ + o-Formylbenzoic acid ⇌ 2 H+ + NADH + Phthalate in the cytosol. 2-carboxybenzaldehyde dehydrogenase, encoded by C405_RS08220 or WP_005417977.1.
- H+ + 2,3,5-Trichloro-cis,cis-muconate ⇌ Hydrochloric Acid + 2,5-Dichloro-carboxymethylenebut-2-en-4-olide in the cytosol. 2-chloro-2,5-dihydro-5-oxofuran-2-acetate lyase, encoded by WP_005421051.1.
- 3-Chloro-cis,cis-muconate + H+ ⇌ Hydrochloric Acid + 4-Carboxymethylenebut-2-en-4-olide in the cytosol. 3-Chloro-cis,cis-muconate cycloisomerisation, encoded by WP_005421051.1.
- Hydrochloric Acid + trans-2-Chlorodienelactone ⇌ 2,5-Dichloro-cis,cis-muconate + H+ in the cytosol. 2,5-Dichloro-cis,cis-muconate synthase, encoded by WP_005421051.1.
- Dichloromethane + H2O ⇌ 2 Hydrochloric Acid + formaldehyde in the cytosol. Dichloromethane chloride-lyase (chloride-hydrolysing), encoded by WP_005418226.1 or C405_RS01720 or C405_RS14010.
- formaldehyde + Mycothiol + NAD+ ⇌ H+ + NADH + S-Formylmycothiol in the cytosol. formaldehyde:NAD+ oxidoreductase (mycothiol-formylating), encoded by C405_RS08220 or WP_005417977.1.
- Cycloeucalenol ⇌ Obtusifoliol in the cytosol. Cycloeucalenol lyase (cyclopropane-decyclizing), encoded by C405_RS05375.
- Acetyl-CoA + Chloramphenicol ⇌ Chloramphenicol 3-acetate + CoA in the cytosol. Acetyl-CoA:chloramphenicol O3-acetyltransferase, encoded by C405_RS08955 or C405_RS07275 or WP_005417661.1 or WP_005418400.1.
- Cyanohydrin ⇌ hydrogen cyanide + Ketone in the cytosol. Cyanohydrin benzaldehyde-lyase, encoded by WP_005421155.1.
- cis-2-Chlorodienelactone ⇌ trans-2-Chlorodienelactone in the cytosol. cis-2-Chloro-4-carboxymethylenebut-2-en-1,4-olide cis-trans-isomerase, encoded by WP_005415156.1 or C405_RS19635.
- cis-3-Chloro-2-propene-1-ol + NAD+ ⇌ cis-3-Chloroallyl aldehyde + H+ + NADH in the cytosol. cis-3-Chloro-2-propene-1-ol:NAD+ oxidoreductase, encoded by WP_005417278.1 or WP_005419275.1 or WP_032954110.1 or C405_RS05275 or C405_RS00690.
- 3,4-Dichloroaniline + Malonyl-CoA ⇌ N-(3,4-Dichlorophenyl)-malonamate + CoA in the cytosol. Malonyl-CoA:3,4-dichloroaniline N-malonyltransferase, encoded by WP_005419680.1.
- 2,3-Dihydroxy-4-chlorobiphenyl + O2 ⇌ 2-Hydroxy-6-oxo-6-(4-chlorophenyl)-hexa-2,4-dienoate + H+ in the cytosol. 2,3-Dihydroxy-4-chlorobiphenyl:oxygen 1,2-oxidoreductase, encoded by WP_005417880.1.
- 5,6-Dihydro-5-fluorouracil + H2O ⇌ alpha-Fluoro-beta-ureidopropionic acid + H+ in the cytosol. 5,6-dihydro-5-fluorouracil amidohydrolase, encoded by C405_RS04505 or C405_RS09720 or C405_RS20250 or C405_RS01440 or C405_RS11900 or C405_RS04245 or C405_RS06845 or C405_RS06140 or C405_RS15980 or C405_RS07900 or C405_RS00990 or C405_RS07190.
- H2O + Isoflurophate ⇌ Diisopropyl phosphate + 2 H+ + Hydrogen fluoride in the cytosol. Diisopropyl-fluorophosphate fluorohydrolase, encoded by WP_005414225.1.
- 5-Deoxy-5-fluorocytidine + H2O + H+ ⇌ 5-Deoxy-5-fluorouridine + Ammonium in the cytosol. 5-deoxy-5-fluorocytidine aminohydrolase, encoded by C405_RS13680.
- (10E,12Z,15Z)-(9S)-9-Hydroperoxyoctadeca-10,12,15-trienoic acid ⇌ 9,10-Epoxyoctadecatrienoic acid + H2O in the cytosol. 9,10-Epoxyoctadecatrienoate hydrolase, encoded by WP_005417612.1.
- 2-Fluoro-cis,cis-muconate + H+ ⇌ 5-Fluoromuconolactone in the cytosol. 5-fluoromuconolactone lyase (decyclizing), encoded by WP_005421051.1.
- ATP + Guanidinoethyl methyl phosphate ⇌ ADP + H+ + N-Phosphoguanidinoethyl methyl phosphate in the cytosol. ATP:guanidinoethyyl-methyl-phosphate phosphotransferase, encoded by C405_RS17970.
- Chloral Hydrate + H+ + NADH → Trichloroethanol + H2O + NAD+ in the cytosol. Trichloroethanol:NAD+ Oxidoreductase (EC 1.1.1.1), encoded by WP_032954110.1 or C405_RS05275 or WP_005417278.1 or WP_005419275.1 or C405_RS00690. KEGG R07105.
- 2-Hydroxy-4-hydroxymethyl-benzaldehyde + H2O + NAD+ ⇌ 4-Hydroxymethylsalicylate + 2 H+ + NADH in the cytosol. 4-Hydroxymethylsalicylaldehyde: NAD+ Oxidoreductase, encoded by C405_RS08220 or WP_005417977.1.
- 1-Hydroxy-2-naphthaldehyde + H2O + NAD+ ⇌ 1-Hydroxy-2-naphthoate + 2 H+ + NADH in the cytosol. 1-Hydroxy-2-naphthaldehyde: NAD+ Oxidoreductase, encoded by WP_005417977.1 or C405_RS08220.
- 6-Oxo-2-hydroxycyclohexane-1-carboxyl-CoA + H2O ⇌ 3-Hydroxypimelyl-CoA + H+ in the cytosol. 2-hydroxy-6-oxocyclohexane-1-carbonyl-CoA hydrolase (decyclizing), encoded by C405_RS05355 or WP_005419242.1.
- 4-Hydroxy-5-phenyltetrahydro-1,3-oxazin-2-one + NAD+ ⇌ 5-Phenyl-1,3-oxazinane-2,4-dione + H+ + NADH in the cytosol. 4-hydroxy-5-phenyltetrahydro-1,3-oxazin-2-one:NAD+ oxidoreductase, encoded by WP_032954110.1 or C405_RS05275 or WP_005417278.1 or WP_005419275.1 or C405_RS00690.
- 3-Isopropylbut-3-enoyl-CoA + H2O ⇌ 3-Isopropylbut-3-enoic acid + CoA + 2 H+ in the cytosol. 3-Isopropylbut-3-enoyl-CoA thioesterase, encoded by C405_RS05355 or WP_005419242.1.
- 2-Oxocyclohexane-1-carbonyl-CoA + H2O ⇌ 2 H+ + Pimeloyl-CoA in the cytosol. 2-Ketocyclohexane-1-carboxyl-CoA Hydrolase, encoded by WP_005419242.1 or C405_RS05355.
- ATP + Deoxy-5-methylcytidylate ⇌ 5-Methyldeoxycytidine diphosphate + ADP in the cytosol. ATP:5-methyldeoxycytidine-5-phosphate phosphotransferase, encoded by WP_005415854.1.
- H2O + 2-Hydroxy-3-methylbenzaldehyde + NAD+ ⇌ 3-Methylsalicylate + 2 H+ + NADH in the cytosol. 3-Methylsalicylaldehyde: NAD+ Oxidoreductase, encoded by WP_005417977.1 or C405_RS08220.
- 1-Naphthaldehyde + H2O + NAD+ ⇌ alpha-Naphthoic acid + 2 H+ + NADH in the cytosol. 1-Naphthaldehyde: NAD+ Oxidoreductase, encoded by C405_RS08220 or WP_005417977.1.
- 2-Naphthaldehyde + H2O + NAD+ ⇌ beta-Naphthoic acid + 2 H+ + NADH in the cytosol. 2-Naphthaldehyde: NAD+ Oxidoreductase, encoded by C405_RS08220 or WP_005417977.1.
- H2O + Penicillin ⇌ H+ + Penicilloic acid in the cytosol. Penicillin hydrolase, encoded by C405_RS00990 or C405_RS07190 or C405_RS07900 or C405_RS11900 or C405_RS15980 or C405_RS06845 or C405_RS04245 or C405_RS06140 or C405_RS09720 or C405_RS01440 or C405_RS20250 or C405_RS04505.
- H2O + Penicillin G → Benzylpenicilloic acid + H+ in the cytosol. Penicillin G Hydrolase, encoded by C405_RS04505 or C405_RS09720 or C405_RS01440 or C405_RS20250 or C405_RS11900 or C405_RS04245 or C405_RS06845 or C405_RS06140 or C405_RS15980 or C405_RS07900 or C405_RS07190 or C405_RS00990.
- 2-Phenyl-1,3-propanediol monocarbamate + NAD+ ⇌ 3-Carbamoyl-2-phenylpropionaldehyde + H+ + NADH in the cytosol. 2-phenyl-1,3-propanediol monocarbamate:NAD+ oxidoreductase, encoded by C405_RS00690 or WP_005417278.1 or WP_005419275.1 or WP_032954110.1 or C405_RS05275.
- NAD+ + trans-3-Chloro-2-propene-1-ol ⇌ H+ + NADH + trans-3-Chloroallyl aldehyde in the cytosol. trans-3-Chloro-2-propene-1-ol:NAD+ oxidoreductase, encoded by WP_005417278.1 or WP_005419275.1 or C405_RS05275 or WP_032954110.1 or C405_RS00690.
- 6-Thioinosine 5-monophosphate + H2O + NAD+ ⇌ 6-Thioxanthine 5-monophosphate + H+ + NADH in the cytosol. 6-thioinosine 5-monophosphate:NAD+ oxidoreductase, encoded by guaB [WP_005416248.1].
- ATP + Viomycin ⇌ ADP + H+ + O-Phosphoviomycin in the cytosol. ATP:viomycin O-phosphotransferase, encoded by C405_RS18755 or WP_032953943.1 or WP_005416899.1 or C405_RS10835 or WP_005415335.1.

Genes: WP_005420719.1, WP_032954110.1, C405_RS05275, WP_005419275.1, WP_005417278.1, C405_RS00690, WP_005417319.1, C405_RS09730, WP_005415871.1, C405_RS08220, WP_005417977.1, WP_005421051.1, C405_RS05375, C405_RS08955, C405_RS07275, WP_005417661.1, WP_005418400.1, WP_005421155.1, WP_005415156.1, C405_RS19635, WP_005419680.1, WP_005418226.1, C405_RS01720, C405_RS14010, WP_005417880.1, C405_RS04505, C405_RS09720, C405_RS20250, C405_RS01440, C405_RS11900, C405_RS04245, C405_RS06845, C405_RS06140, C405_RS15980, C405_RS07900, C405_RS00990, C405_RS07190, WP_005414225.1, C405_RS13680, WP_005417612.1, C405_RS17970, C405_RS05355, WP_005419242.1, WP_005415854.1, guaB, C405_RS18755, WP_032953943.1, WP_005416899.1, C405_RS10835, WP_005415335.1